One subsystem of SRR9222294.asm1 (Gibbons-Lab/2021_microbiome_course_data), a genome-scale metabolic model of an organism or community that the file does not name: 10 reactions and 9 genes.
The model file names no subsystems; reactions are grouped by the subsystem or pathway that their identifiers have in BiGG, VMH, KEGG or MetaCyc, so a group may be only a fragment of its pathway.

1. 6-phospho-beta-galactosidase
   H2O + Lactose-6-phosphate <-> D-Galactose 6-phosphate + Beta-D-Glucose  (cytosol)
   Genes: k79_180_2

2. ATP D-glucose 6-phosphotransferase
   ATP + Beta-D-Glucose -> ADP + Beta D glucose 6 phosphate + H+  (cytosol)
   Genes: k79_183_162

3. Arbutin 6-phosphate glucohydrolase
   Arbutin 6-phosphate + H2O -> Beta D glucose 6 phosphate + Hydroquinone  (cytosol)
   Genes: k79_132_7

4. N-acetyl-D-mannosamine kinase
   N-Acetyl-D-mannosamine + ATP -> N-Acetyl-D-mannosamine 6-phosphate + ADP + H+  (cytosol)
   Genes: k79_80_158

5. Aldose 1-epimerase, EC 5.1.3.3
   Alpha D-glucose <-> D-Glucose  (cytosol)
   Genes: k79_24_49
   MetaNetX MNXR137960

6. Hexokinase (D-glucose:ATP)
   ATP + D-Glucose -> ADP + D-Glucose 6-phosphate + H+  (cytosol)
   Genes: k79_183_162

7. Hexokinase (D-fructose:ATP)
   ATP + D-Fructose -> ADP + D-Fructose 6-phosphate + H+  (cytosol)
   Genes: k79_73_47

8. Phosphoglycolate phosphatase
   2-Phosphoglycolate + H2O -> Glycolate + Phosphate  (cytosol)
   Genes: k79_13_13

9. Ribokinase reversible
   ATP + D-Ribose -> ADP + Alpha-D-Ribose 5-phosphate + H+  (cytosol)
   Genes: k79_80_103

10. Tagatose-6-phosphate kinase
   ATP + D-Tagatose 6-phosphate -> ADP + D-Tagatose 1,6-biphosphate + H+  (cytosol)
   Genes: k79_180_38

Genes: k79_180_2, k79_132_7, k79_80_158, k79_183_162, k79_24_49, k79_73_47, k79_13_13, k79_80_103, k79_180_38

Subsystem: Carbohydrate Metabolism